Malus_domestica_SEED_model (dengxiao01/model_contorl): Reactions with no subsystem
Organism: Malus domestica
59 reactions and 52 genes.

reaction | equation | compartment | EC | gene rule | PMID
EX_cpd02701_b | S-Adenosyl-4-methylthio-2-oxobutanoate <-> | mitochondria_0 | - | - | -
EX_cpd11416_b | Biomass <-> | cytosol_0 | - | - | -
EX_cpd00205_b | K+ <-> | extracellular_0 | - | - | -
EX_cpd00048_b | Sulfate <-> | extracellular_0 | - | - | -
EX_cpd00001_b | H2O <-> | extracellular_0 | - | - | -
EX_cpd00011_b | CO2 <-> | extracellular_0 | - | - | -
EX_cpd00007_b | O2 <-> | extracellular_0 | - | - | -
EX_cpd00073_b | Urea <-> | extracellular_0 | - | - | -
EX_cpd00067_b | H+ <-> | extracellular_0 | - | - | -
EX_cpd00099_b | Cl- <-> | extracellular_0 | - | - | -
EX_cpd00075_b | Nitrite <-> | extracellular_0 | - | - | -
EX_cpd00209_b | Nitrate <-> | extracellular_0 | - | - | -
EX_cpd00009_b | Phosphate <-> | extracellular_0 | - | - | -
EX_cpd00076_b | Sucrose <-> | extracellular_0 | - | - | -
EX_cpd00013_b | NH3 <-> | extracellular_0 | - | - | -
EX_cpd00204_b | CO <-> | extracellular_0 | - | - | -
EX_cpd11632_b | hn <-> | extracellular_0 | - | - | -
L-Methionine:glyoxylate aminotransferase | Glyoxalate + L-Methionine <-> Glycine + 4-methylthio 2-oxobutyrate | cytosol_0 | 2.6.1.73 | unknown gene | -
Plant Leaf Core auto biomass | 30 H2O [cytosol_0] + 30.027 ATP [cytosol_0] + 0.0003 NAD [cytosol_0] + 0.00015 NADH [cytosol_0] + 0.0001 NADPH [cytosol_0] + 0.00013 NADP [cytosol_0] + 0.000136 CoA [cytosol_0] + 0.0001 FAD [cytosol_0] + 0.0001 Pyridoxal phosphate [cytosol_0] + 0.000543 S-Adenosyl-L-methionine [cytosol_0] + 0.13 L-Glutamate [cytosol_0] + 0.0757 Oxaloacetate [cytosol_0] + 0.15 Glycine [cytosol_0] + 0.161 L-Alanine [cytosol_0] + 0.026 GTP [cytosol_0] + 0.096 L-Lysine [cytosol_0] + 0.098 L-Aspartate [cytosol_0] + 0.0001 FMN [cytosol_0] + 0.11 L-Arginine [cytosol_0] + 0.026 CTP [cytosol_0] + 0.071 L-Glutamine [cytosol_0] + 0.1 L-Serine [cytosol_0] + 0.0001 TPP [cytosol_0] + 0.049 L-Methionine [cytosol_0] + 0.027 UTP [cytosol_0] + 0.024 L-Tryptophan [cytosol_0] + 0.074 L-Phenylalanine [cytosol_0] + 0.049 L-Tyrosine [cytosol_0] + 0.13 Glycerol-3-phosphate [cytosol_0] + 0.029 L-Cysteine [cytosol_0] + 0.0001 Tetrahydrofolate [cytosol_0] + 0.21 Cl- [cytosol_0] + 0.0001 BIOT [cytosol_0] + 0.172 L-Leucine [cytosol_0] + 0.03 dATP [cytosol_0] + 0.038 L-Histidine [cytosol_0] + 0.0001 5-10-Methylenetetrahydrofolate [cytosol_0] + 0.096 L-Proline [cytosol_0] + 0.037 L-Malate [cytosol_0] + 0.056 L-Asparagine [cytosol_0] + 0.013 Citrate [cytosol_0] + 0.127 L-Valine [cytosol_0] + 0.039 L-Lactate [cytosol_0] + 0.096 L-Threonine [cytosol_0] + 0.766 UDP-xylose [cytosol_0] + 0.0001 10-Formyltetrahydrofolate [cytosol_0] + 0.307 K+ [cytosol_0] + 0.329 Palmitate [cytosol_0] + 0.026 dGTP [cytosol_0] + 0.083 L-Isoleucine [cytosol_0] + 0.086 cis-Aconitate [cytosol_0] + 0.0001 5-Methyltetrahydrofolate [cytosol_0] + 0.0001 5-10-Methenyltetrahydrofolate [cytosol_0] + 0.026 dCTP [cytosol_0] + 0.03 TTP [cytosol_0] + 0.015 Oleate [cytosol_0] + 0.55 4-Coumarate [cytosol_0] + 0.001 Phosphopantetheine [cytosol_0] + 0.076 Ferulate [cytosol_0] + 0.011 ocdca [cytosol_0] + 0.0001 5-Formyltetrahydrofolate [cytosol_0] + 0.000975 Phytonadiol [stroma_0] + 0.0377 beta-D-Ribofuranose [cytosol_0] + 0.000155 Plastoquinol-9 [cytosol_0] + 1.59 ALPHA-D-GLUCOSE [cytosol_0] + 0.0001 2,3-dimethoxy-5-methyl-6-[(2E,6E,10E,14E,18E,22E,26E,30E)-3,7,11,15,19,23,27,31,35-nonamethylhexatriaconta-2,6,10,14,18,22,26,30,34-nonaen-1-yl]benzene-1,4-diol [cytosol_0] + 0.2271 FRUCTOSE [cytosol_0] -> 30 ADP [cytosol_0] + 30 Phosphate [cytosol_0] + 0.218 PPi [cytosol_0] + 0.766 UDP [cytosol_0] + 30 H+ [cytosol_0] + Biomass [cytosol_0] | several | - | - | -
Plant Leaf auto biomass | 30 H2O [cytosol_0] + 30.027 ATP [cytosol_0] + 0.0003 NAD [cytosol_0] + 0.00015 NADH [cytosol_0] + 0.0001 NADPH [cytosol_0] + 0.00013 NADP [cytosol_0] + 0.000136 CoA [cytosol_0] + 0.0001 FAD [cytosol_0] + 0.0001 Pyridoxal phosphate [cytosol_0] + 0.000543 S-Adenosyl-L-methionine [cytosol_0] + 0.13 L-Glutamate [cytosol_0] + 0.0757 Oxaloacetate [cytosol_0] + 0.15 Glycine [cytosol_0] + 0.161 L-Alanine [cytosol_0] + 0.026 GTP [cytosol_0] + 0.096 L-Lysine [cytosol_0] + 0.098 L-Aspartate [cytosol_0] + 0.0001 FMN [cytosol_0] + 0.11 L-Arginine [cytosol_0] + 0.026 CTP [cytosol_0] + 0.071 L-Glutamine [cytosol_0] + 0.1 L-Serine [cytosol_0] + 0.0001 TPP [cytosol_0] + 0.0066 L-Ascorbate [cytosol_0] + 0.049 L-Methionine [cytosol_0] + 0.027 UTP [cytosol_0] + 0.024 L-Tryptophan [cytosol_0] + 0.074 L-Phenylalanine [cytosol_0] + 0.049 L-Tyrosine [cytosol_0] + 0.13 Glycerol-3-phosphate [cytosol_0] + 0.029 L-Cysteine [cytosol_0] + 0.0001 Tetrahydrofolate [cytosol_0] + 0.21 Cl- [cytosol_0] + 0.0001 BIOT [cytosol_0] + 0.172 L-Leucine [cytosol_0] + 0.03 dATP [cytosol_0] + 0.038 L-Histidine [cytosol_0] + 0.0001 5-10-Methylenetetrahydrofolate [cytosol_0] + 0.096 L-Proline [cytosol_0] + 0.037 L-Malate [cytosol_0] + 0.056 L-Asparagine [cytosol_0] + 0.013 Citrate [cytosol_0] + 0.127 L-Valine [cytosol_0] + 0.039 L-Lactate [cytosol_0] + 0.096 L-Threonine [cytosol_0] + 0.766 UDP-xylose [cytosol_0] + 0.0001 10-Formyltetrahydrofolate [cytosol_0] + 0.307 K+ [cytosol_0] + 0.329 Palmitate [cytosol_0] + 0.026 dGTP [cytosol_0] + 0.083 L-Isoleucine [cytosol_0] + 0.086 cis-Aconitate [cytosol_0] + 0.0001 5-Methyltetrahydrofolate [cytosol_0] + 0.0001 5-10-Methenyltetrahydrofolate [cytosol_0] + 0.026 dCTP [cytosol_0] + 0.03 TTP [cytosol_0] + 0.015 Oleate [cytosol_0] + 0.55 4-Coumarate [cytosol_0] + 0.001 Phosphopantetheine [cytosol_0] + 0.076 Ferulate [cytosol_0] + 0.011 ocdca [cytosol_0] + 0.0026 beta-Carotene [cytosol_0] + 0.00033 Vitamin E [cytosol_0] + 0.0001 5-Formyltetrahydrofolate [cytosol_0] + 0.000975 Phytonadiol [stroma_0] + 0.0377 beta-D-Ribofuranose [cytosol_0] + 0.000155 Plastoquinol-9 [cytosol_0] + 1.59 ALPHA-D-GLUCOSE [cytosol_0] + 0.0001 2,3-dimethoxy-5-methyl-6-[(2E,6E,10E,14E,18E,22E,26E,30E)-3,7,11,15,19,23,27,31,35-nonamethylhexatriaconta-2,6,10,14,18,22,26,30,34-nonaen-1-yl]benzene-1,4-diol [cytosol_0] + 0.2271 FRUCTOSE [cytosol_0] -> 30 ADP [cytosol_0] + 30 Phosphate [cytosol_0] + 0.218 PPi [cytosol_0] + 0.766 UDP [cytosol_0] + 30 H+ [cytosol_0] + Biomass [cytosol_0] | several | - | - | -
R15-RXN | Pyruvate + L-Methionine <-> L-Alanine + 4-methylthio 2-oxobutyrate | cytosol_0 | 2.6.1.88 | unknown gene | -
UDPglucose:pyridoxine 5'-O-beta-D-glucosyltransferase | UDP-glucose + Pyridoxol <-> UDP + 5'-O-beta-D-Glucosylpyridoxine | cytosol_0 | 2.4.1.160 | unknown gene | -
PPTT | Isopentenyldiphosphate + pendp -> PPi + H+ + all-trans-Hexaprenyl diphosphate | stroma_0 | 2.5.1.-, 2.5.1.33 | MDP0000619097 or MDP0000311726 or MDP0000279433 or MDP0000743454 or MDP0000146992 | -
trans-hexaprenyltranstransferase | Isopentenyldiphosphate + all-trans-Hexaprenyl diphosphate -> PPi + H+ + all-trans-Heptaprenyl diphosphate | stroma_0 | 2.5.1.-, 2.5.1.30 | MDP0000619097 or MDP0000311726 or MDP0000279433 or MDP0000743454 or MDP0000146992 | -
OPPSYN-RXN | Isopentenyldiphosphate + all-trans-Heptaprenyl diphosphate -> PPi + H+ + (2E,6E,10E,14E,18E,22E,26E)-3,7,11,15,19,23,27,31-octamethyldotriaconta-2,6,10,14,18,22,26,30-octaen-1-yl diphosphate | stroma_0 | 2.5.1.- | MDP0000619097 or MDP0000311726 or MDP0000279433 or MDP0000743454 or MDP0000146992 | -
(E)-octaprenyl-diphosphate:isopentenyl-diphosphate | Isopentenyldiphosphate + (2E,6E,10E,14E,18E,22E,26E)-3,7,11,15,19,23,27,31-octamethyldotriaconta-2,6,10,14,18,22,26,30-octaen-1-yl diphosphate -> PPi + H+ + Solanesyl diphosphate | stroma_0 | 2.5.1.-, 2.5.1.84, 2.5.1.85 | MDP0000619097 or MDP0000311726 or MDP0000279433 or MDP0000743454 or MDP0000146992 | -
(E)-nonaprenyl-diphosphate:isopentenyl-diphosphatenonaprenyltranstransferase | Isopentenyldiphosphate + Solanesyl diphosphate -> PPi + H+ + all trans Decaprenyl diphosphate | stroma_0 | 2.5.1.- | MDP0000619097 or MDP0000311726 or MDP0000279433 or MDP0000743454 or MDP0000146992 | -
PPTT | Isopentenyldiphosphate + pendp -> PPi + H+ + all-trans-Hexaprenyl diphosphate | mitochondria_0 | 2.5.1.-, 2.5.1.33 | MDP0000619097 or MDP0000311726 or MDP0000279433 or MDP0000743454 or MDP0000146992 | -
trans-hexaprenyltranstransferase | Isopentenyldiphosphate + all-trans-Hexaprenyl diphosphate -> PPi + H+ + all-trans-Heptaprenyl diphosphate | mitochondria_0 | 2.5.1.-, 2.5.1.30 | MDP0000619097 or MDP0000311726 or MDP0000279433 or MDP0000743454 or MDP0000146992 | -
OPPSYN-RXN | Isopentenyldiphosphate + all-trans-Heptaprenyl diphosphate -> PPi + H+ + (2E,6E,10E,14E,18E,22E,26E)-3,7,11,15,19,23,27,31-octamethyldotriaconta-2,6,10,14,18,22,26,30-octaen-1-yl diphosphate | mitochondria_0 | 2.5.1.- | MDP0000619097 or MDP0000311726 or MDP0000279433 or MDP0000743454 or MDP0000146992 | -
(E)-octaprenyl-diphosphate:isopentenyl-diphosphate | Isopentenyldiphosphate + (2E,6E,10E,14E,18E,22E,26E)-3,7,11,15,19,23,27,31-octamethyldotriaconta-2,6,10,14,18,22,26,30-octaen-1-yl diphosphate -> PPi + H+ + Solanesyl diphosphate | mitochondria_0 | 2.5.1.-, 2.5.1.84, 2.5.1.85 | MDP0000619097 or MDP0000311726 or MDP0000279433 or MDP0000743454 or MDP0000146992 | -
(E)-nonaprenyl-diphosphate:isopentenyl-diphosphatenonaprenyltranstransferase | Isopentenyldiphosphate + Solanesyl diphosphate -> PPi + H+ + all trans Decaprenyl diphosphate | mitochondria_0 | 2.5.1.- | MDP0000619097 or MDP0000311726 or MDP0000279433 or MDP0000743454 or MDP0000146992 | -
PPTT | Isopentenyldiphosphate + pendp -> PPi + H+ + all-trans-Hexaprenyl diphosphate | endoplasmic_Reticulum_0 | 2.5.1.-, 2.5.1.33 | MDP0000619097 or MDP0000311726 or MDP0000279433 or MDP0000743454 or MDP0000146992 | -
trans-hexaprenyltranstransferase | Isopentenyldiphosphate + all-trans-Hexaprenyl diphosphate -> PPi + H+ + all-trans-Heptaprenyl diphosphate | endoplasmic_Reticulum_0 | 2.5.1.-, 2.5.1.30 | MDP0000619097 or MDP0000311726 or MDP0000279433 or MDP0000743454 or MDP0000146992 | -
OPPSYN-RXN | Isopentenyldiphosphate + all-trans-Heptaprenyl diphosphate -> PPi + H+ + (2E,6E,10E,14E,18E,22E,26E)-3,7,11,15,19,23,27,31-octamethyldotriaconta-2,6,10,14,18,22,26,30-octaen-1-yl diphosphate | endoplasmic_Reticulum_0 | 2.5.1.- | MDP0000619097 or MDP0000311726 or MDP0000279433 or MDP0000743454 or MDP0000146992 | -
(E)-octaprenyl-diphosphate:isopentenyl-diphosphate | Isopentenyldiphosphate + (2E,6E,10E,14E,18E,22E,26E)-3,7,11,15,19,23,27,31-octamethyldotriaconta-2,6,10,14,18,22,26,30-octaen-1-yl diphosphate -> PPi + H+ + Solanesyl diphosphate | endoplasmic_Reticulum_0 | 2.5.1.-, 2.5.1.84, 2.5.1.85 | MDP0000619097 or MDP0000311726 or MDP0000279433 or MDP0000743454 or MDP0000146992 | -
(E)-nonaprenyl-diphosphate:isopentenyl-diphosphatenonaprenyltranstransferase | Isopentenyldiphosphate + Solanesyl diphosphate -> PPi + H+ + all trans Decaprenyl diphosphate | endoplasmic_Reticulum_0 | 2.5.1.- | MDP0000619097 or MDP0000311726 or MDP0000279433 or MDP0000743454 or MDP0000146992 | -
Hypothetical enzyme | 2 H2O + 2 H+ + 3 Malonyl-CoA -> 2 O2 + 2 CoA + 2 CO2 + Pimeloyl-CoA | cytosol_0 | - | unknown gene | -
15-tetracosenoate-CoA ligase | ATP + CoA + Nervonic acid -> PPi + AMP + Nervonoyl-CoA | stroma_0 | 6.2.1.3 | MDP0000173687 or MDP0000181835 or MDP0000295671 or MDP0000180222 or MDP0000201853 or MDP0000159448 or MDP0000653037 or MDP0000225163 | -
15-tetracosenoate-CoA ligase | ATP + CoA + Nervonic acid -> PPi + AMP + Nervonoyl-CoA | endoplasmic_Reticulum_0 | 6.2.1.3 | MDP0000173687 or MDP0000181835 or MDP0000295671 or MDP0000180222 or MDP0000201853 or MDP0000159448 or MDP0000653037 or MDP0000225163 | -
15-tetracosenoate-CoA ligase | ATP + CoA + Nervonic acid -> PPi + AMP + Nervonoyl-CoA | peroxisome_0 | 6.2.1.3 | MDP0000173687 or MDP0000181835 or MDP0000295671 or MDP0000180222 or MDP0000201853 or MDP0000159448 or MDP0000653037 or MDP0000225163 | -
PROLINE MULTIc | ATP + NADPH + L-Glutamate + H+ <-> NADP + ADP + Phosphate + L-Glutamate5-semialdehyde | cytosol_0 | - | MDP0000323330 or MDP0000284559 or MDP0000909091 or MDP0000845591 | -
PROLINE MULTIc d0 | ATP + NADPH + L-Glutamate + H+ <-> NADP + ADP + Phosphate + L-Glutamate5-semialdehyde | stroma_0 | - | MDP0000323330 or MDP0000284559 or MDP0000909091 or MDP0000845591 | -
2-(alpha-hydroxyethyl)-TPP:[dihydrolipoyllysine-residue acetyltransferase]-lipoyllysine acetyltransferase | 2-Hydroxyethyl-ThPP + Pyruvate-dehydrogenase-lipoate -> TPP + Pyruvate-dehydrogenase-acetylDHlipoyl | stroma_0 | 1.2.4.1 | (MDP0000139720 or MDP0000871016 or MDP0000134947 or MDP0000409645 or MDP0000192364) or (MDP0000769597 or MDP0000146411 or MDP0000252036) | -
2-(alpha-hydroxyethyl)-TPP:[dihydrolipoyllysine-residue acetyltransferase]-lipoyllysine acetyltransferase | 2-Hydroxyethyl-ThPP + Pyruvate-dehydrogenase-lipoate -> TPP + Pyruvate-dehydrogenase-acetylDHlipoyl | mitochondria_0 | 1.2.4.1 | (MDP0000139720 or MDP0000871016 or MDP0000134947 or MDP0000409645 or MDP0000192364) or (MDP0000769597 or MDP0000146411 or MDP0000252036) | -
UDP-glucose:4-aminobenzoate acylglucosyltransferase | UDP-glucose + H+ + ABEE <-> UDP + p-PAPA-Glc | cytosol_0 | - | unknown gene | -
RXN-7614 | ATP + CoA + Succinylbenzoate <-> ADP + Phosphate + Succinylbenzoyl-CoA | stroma_0 | 6.2.1.26 | unknown gene | -
RXN-7614 | ATP + CoA + Succinylbenzoate <-> ADP + Phosphate + Succinylbenzoyl-CoA | peroxisome_0 | 6.2.1.26 | unknown gene | -
plastocyanin ferredoxin oxidoreductase light dependent d0 | hn + Oxidized-ferredoxins + Plastocyanin-Reduced -> Oxidized-Plastocyanins + Reduced-ferredoxins | stroma_0 | 1.97.1.12 | MDP0000464827 or (MDP0000327358 or MDP0000441013) or MDP0000096099 or (MDP0000624350 or MDP0000700880) or MDP0000122042 or (MDP0000481097 or MDP0000148121 or MDP0000150637) or MDP0000325346 or (MDP0000142895 or MDP0000909197) or (MDP0000184046 or MDP0000795356 or MDP0000773525 or MDP0000456521) | -
ATPReduct | ATP + 2 H+ + Red-Thioredoxin -> H2O + dATP + Ox-Thioredoxin | cytosol_0 | - | (MDP0000260116 or MDP0000014856) or (MDP0000268677 or MDP0000230224 or MDP0000225340 or MDP0000235566 or MDP0000939379) | -
GTPReduct | GTP + 2 H+ + Red-Thioredoxin -> H2O + dGTP + Ox-Thioredoxin | cytosol_0 | - | (MDP0000260116 or MDP0000014856) or (MDP0000268677 or MDP0000230224 or MDP0000225340 or MDP0000235566 or MDP0000939379) | -
CTPReduct | CTP + 2 H+ + Red-Thioredoxin -> H2O + dCTP + Ox-Thioredoxin | cytosol_0 | - | (MDP0000260116 or MDP0000014856) or (MDP0000268677 or MDP0000230224 or MDP0000225340 or MDP0000235566 or MDP0000939379) | -
UTPReduct | UTP + 2 H+ + Red-Thioredoxin -> H2O + dUTP + Ox-Thioredoxin | cytosol_0 | - | (MDP0000260116 or MDP0000014856) or (MDP0000268677 or MDP0000230224 or MDP0000225340 or MDP0000235566 or MDP0000939379) | -
5 deoxyribose 1 phosphate isomerase | H+ + 5-Deoxyribose-1-phosphate <-> 5 deoxy D ribulose 1 phosphate | cytosol_0 | - | unknown gene | -
5 deoxyribulose 1 phosphate aldolase | 5 deoxy D ribulose 1 phosphate <-> 2 H+ + Acetaldehyde + Glycerone-phosphate | cytosol_0 | - | unknown gene | -
RXN-6884 | O2 + 4 H+ + Reduced Ferroproteins -> 2 H2O + Oxidized Ferroproteins | cytosol_0 | 1.-.-.- | MDP0000874020 or MDP0000323076 or MDP0000643331 | -
RXN-6883 | Ubiquinol-8 + Oxidized Ferroproteins <-> 2 H+ + Ubiquinone-8 + Reduced Ferroproteins | cytosol_0 | - | MDP0000874020 or MDP0000323076 or MDP0000643331 | -
RXN-6884 | O2 + 4 H+ + Reduced Ferroproteins m0 -> 2 H2O + Oxidized Ferroproteins m0 | mitochondria_0 | 1.-.-.- | MDP0000874020 or MDP0000323076 or MDP0000643331 | -
RXN-6883 | Ubiquinol-8 + Oxidized Ferroproteins m0 <-> 2 H+ + Ubiquinone-8 + Reduced Ferroproteins m0 | mitochondria_0 | - | MDP0000874020 or MDP0000323076 or MDP0000643331 | -